One subsystem of 645462.3 (emmamglass/PATHGENN), a genome-scale metabolic model of Clostridioides difficile CD196: 21 reactions and 40 genes.
The model file names no subsystems; reactions are grouped by the subsystem or pathway that their identifiers have in BiGG, VMH, KEGG or MetaCyc, so a group may be only a fragment of its pathway.
The model names genes by KEGG entries, such as cdc:CD196_2579. These are probably homologs, not this organism's own genes.

- 2-Oxosuccinamate + H2O <-> NH3 + Oxaloacetate in the cytosol. 2-Oxosuccinamate amidohydrolase (EC 3.5.1.-, 3.5.1.3), encoded by cdc:CD196_2579 or cdc:CD196_0444.
- 2-Oxoglutarate + L-Aspartate <-> L-Glutamate + Oxaloacetate in the cytosol. 2-oxoglutarate-glutamate aminotransferase (EC 2.6.1.1), encoded by pdc:CDIF630_03092 or cdf:CD630_01070 or cdf:CD630_13390.
- L-Glutamine + D-fructose-6-phosphate <-> D-Glucosamine phosphate + L-Glutamate in the cytosol. Glucosamine--Fructose-6-Phosphate Aminotransferase (Isomerizing) (EC 2.6.1.16), encoded by tsi:TSIB_0417 or cdc:CD196_0132 or lsp:Bsph_1258.
- H2O + NADP + L-Glutamate <-> NADPH + NH3 + 2-Oxoglutarate + H+ in the cytosol. Glutamate Dehydrogenase 2 (EC 1.4.1.3, 1.4.1.4), encoded by mbj:KQ51_01037 or rev:HUE57_11660 or phx:KGNDJEFE_01414 or cdc:CD196_1409.
- 2-Oxoglutaramate + H2O <-> NH3 + 2-Oxoglutarate in the cytosol. 2-Oxoglutaramate amidohydrolase (EC 3.5.1.-, 3.5.1.111, 3.5.1.3), encoded by cdc:CD196_2579 or cdc:CD196_0444.
- NADP + 2 L-Glutamate <-> NADPH + 2-Oxoglutarate + L-Glutamine + H+ in the cytosol. GOGAT (EC 1.4.1.13), encoded by rev:HUE57_11660 or phx:KGNDJEFE_01414 or cdc:CD196_1409.
- 2-Oxoglutarate + GABA <-> L-Glutamate + 4-Oxobutanoate in the cytosol. Gaba Transaminase (EC 2.6.1.19), encoded by cdf:CD630_21580.
- ATP + NH3 + L-Glutamate -> ADP + Phosphate + L-Glutamine + H+ in the cytosol. Glutamate-Ammonia Ligase (EC 6.3.1.2), encoded by cdf:CD630_13430.
- H2O + L-Glutamine -> NH3 + L-Glutamate in the cytosol. GLUN (EC 3.5.1.2, 3.5.1.38, 6.3.5.4), encoded by cdf:CD630_35880 or cdf:CD630_35890 or cdc:CD196_3383 or haxi:HAALTHF_04080n or cdc:CD196_3382 or ctc:CTC_01706 or cdf:CD630_05580 or hht:F506_08165.
- H2O + NAD + L-Glutamate <-> NADH + NH3 + 2-Oxoglutarate + H+ in the cytosol. L-Glutamate:NAD+ oxidoreductase (deaminating) (EC 1.4.1.2, 1.4.1.3, 1.4.1.4), encoded by cdf:CD630_01790.
- H2O + ATP + L-Aspartate + L-Glutamine -> PPi + AMP + L-Glutamate + 2 H+ + L-Asparagine in the cytosol. AS (EC 6.3.5.4), encoded by cdc:CD196_0376 or cdc:CD196_1555.
- H2O + L-Asparagine -> NH3 + L-Aspartate in the cytosol. ASNN (EC 3.5.1.1, 3.5.1.38), encoded by cdc:CD196_2361 or lec:LGMK_02530 or oan:Oant_0630 or hht:F506_08165.
- L-Aspartate <-> D-Aspartate in the cytosol. Aspartate Racemase (EC 5.1.1.13), encoded by cdc:CD196_1898 or cdc:CD196_2111.
- ATP + NH3 + L-Aspartate -> L-Asparagine + PPi + AMP + 2 H+ in the cytosol. L-Aspartate:ammonia ligase (AMP-forming) (EC 6.3.1.1, 6.3.5.4), encoded by cdf:CD630_26950.
- H2O + O2 + L-Aspartate -> NH3 + H2O2 + Oxaloacetate in the cytosol. L-ASPARTATE-OXIDASE-RXN (EC 1.4.3.16, 1.4.3.2), encoded by cdf:CD630_23710.
- ATP + L-Aspartate + Citrulline -> L-Argininosuccinate + PPi + AMP + 2 H+ in the cytosol. ARGSS (EC 6.3.4.5), encoded by cdf:CD630_17850.
- L-Argininosuccinate <-> L-Arginine + Fumarate in the cytosol. 2-(Nomega-L-arginino)succinate arginine-lyase (fumarate-forming) (EC 4.3.2.1), encoded by cdf:CD630_25000.
- L-Aspartate <-> NH3 + Fumarate in the cytosol. L-Aspartate ammonia-lyase (EC 3.5.1.38, 4.3.1.1), encoded by slr:L21SP2_1966 or caby:Cabys_2095.
- L-Aspartate + H+ -> CO2 + L-Alanine in the cytosol. L-Aspartate 4-Carboxy-Lyase (L-Alanine-Forming) (EC 4.1.1.12), encoded by cdc:CD196_2360.
- L-Alanine + Glyoxalate <-> Pyruvate + Glycine in the cytosol. Alanine--Glyoxylate Aminotransferase (EC 2.6.1.44), encoded by pcl:Pcal_1612 or cex:CSE_12940.
- H2O + NAD + L-Alanine <-> NADH + NH3 + Pyruvate + H+ in the cytosol. L-Alanine:NAD+ oxidoreductase (deaminating) (EC 1.4.1.1), encoded by meq:MSWHS_0874.

Subsystem: Alanine, aspartate and glutamate metabolism